AGORA2 Escherichia coli O104 H4 str 11 02913: Unassigned
Organism: Escherichia coli O104 H4 str 11 02913
5 reactions and 9 genes.

- ATP + H+ + Propionate -> Propinol adenylate + Diphosphate in the cytosol. Propanoate:CoA ligase (AMP-forming) irreversible, encoded by WP_000078239.1 or BAE57_RS09955.
- Propinol adenylate + CoA <-> AMP + H+ + Propanoyl-CoA in the cytosol. Propinol Adenylate:Coa Ligase (AMP-Forming) Ec:6.2.1.17 Ec:6.2.1.1, encoded by BAE57_RS09955 or WP_000078239.1.
- ATP + D-glycerate -> 3-Phospho-D-glycerate + ADP + H+ in the cytosol. ATP:(R)-Glycerate 3-Phosphotransferase Ec:2.7.1.31, encoded by (BAE57_RS14820 or WP_000706355.1 or WP_001299416.1) or (BAE57_RS20815 or BAE57_RS26245 or WP_000789751.1).
- Isocitrate + NADP+ <-> oxalatosuccinate(3-) + H+ + NADPH in the cytosol. Isocitrate:NADP+ Oxidoreductase (Decarboxylating) Ec:1.1.1.42, encoded by BAE57_RS00890.
- oxalatosuccinate(3-) + H+ -> 2-Oxoglutarate + CO2 in the cytosol. Oxalosuccinate:NADP+ Oxidoreductase (Decarboxylating) Ec:1.1.1.42, encoded by BAE57_RS00890.